Lactobacillus iners DSM 13335 (Tjmoutinho/Lactobacillus): Lysine biosynthesis
Organism: Lactobacillus iners DSM 13335
3 reactions.
The model file names no subsystems; reactions are grouped by the subsystem or pathway that their identifiers have in BiGG, VMH, KEGG or MetaCyc, so a group may be only a fragment of its pathway.

1. rxn03012, EC 3.5.99.-
   L-2-Amino-6-oxopimelate => H2O + H+ + tetrahydrodipicolinate  (cytosol)

2. UDP-N-acetylmuramoyl-L-alanyl-D-glutamate:(L)-meso-2,6-diaminoheptanedioate gamma-ligase (ADP-forming), EC 6.3.2.13
   ATP + meso-2,6-Diaminopimelate + UDP-N-acetylmuramoyl-L-alanyl-D-glutamate => ADP + Phosphate + H+ + UDP-N-acetylmuramoyl-L-alanyl-D-gamma-glutamyl-meso-2-6-diaminopimelate  (cytosol)

3. UDP-N-acetylmuramoyl-L-alanyl-D-glutamyl-meso-2,6-diaminoheptanedioate:D-alanyl-D-alanine ligase(ADP-forming), EC 6.3.2.10, 6.3.2.15
   ATP + Ala-Ala + UDP-N-acetylmuramoyl-L-alanyl-D-gamma-glutamyl-meso-2-6-diaminopimelate => ADP + Phosphate + H+ + UDP-N-acetylmuramoyl-L-alanyl-D-glutamyl-6-carboxy-L-lysyl-D-alanyl- D-alanine  (cytosol)